One subsystem of Model Exported from COBRA Toolbox (hongzhonglu/yeast_GEM_multi_omics_analysis), a genome-scale metabolic model of Saccharomyces cerevisiae S288C: 206 reactions and 25 genes (part 1 of 2).

- D-glyceraldehyde + H+ + NADPH => glycerol + NADP(+) in the cytoplasm. alcohol dehydrogenase (glycerol, NADP), encoded by YPR1 [YDR368W] or GRE3 [YHR104W].
- ATP + glycerol => ADP + glycerol 3-phosphate + H+ in the cytoplasm. glycerol kinase, encoded by GUT1 [YHL032C].
- glycerol 3-phosphate + H2O => glycerol + phosphate in the cytoplasm. glycerol-3-phosphatase, encoded by GPP2 [YER062C] or GPP1 [YIL053W].
- ATP + glycerone => ADP + dihydroxyacetone phosphate + H+ in the cytoplasm. dihydroxyacetone kinase, encoded by DAK2 [YFL053W] or DAK1 [YML070W].
- 2 H+ + palmitoyl-CoA + glycerol 3-phosphate => CoA + 1-acyl-sn-glycerol 3-phosphate (16:0) in the cytoplasm. glycerol-3-phosphate acyltransferase (16:0), ER membrane, encoded by SCT1 [YBL011W] or GPT2 [YKR067W]. model.S(1281,1000) curated (PR #222)
- palmitoleoyl-CoA(4-) + 1-acyl-sn-glycerol 3-phosphate (16:0) => CoA + phosphatidate (1-16:0, 2-16:1) in the cytoplasm. 1-acyl-sn-glycerol-3-phosphate acyltransferase (1-16:0, 2-16:1), ER membrane, encoded by ALE1 [YOR175C].
- oleoyl-CoA + 1-acyl-sn-glycerol 3-phosphate (16:0) => CoA + phosphatidate (1-16:0, 2-18:1) in the cytoplasm. 1-acyl-sn-glycerol-3-phosphate acyltransferase (1-16:0, 2-18:1), ER membrane, encoded by SLC1 [YDL052C] or ALE1 [YOR175C].
- 2 H+ + palmitoleoyl-CoA(4-) + glycerol 3-phosphate => CoA + 1-acyl-sn-glycerol 3-phosphate (16:1) in the cytoplasm. glycerol-3-phosphate acyltransferase (16:1), ER membrane, encoded by SCT1 [YBL011W] or GPT2 [YKR067W]. model.S(1281,1001) curated (PR #222)
- palmitoleoyl-CoA(4-) + 1-acyl-sn-glycerol 3-phosphate (16:1) => CoA + phosphatidate (1-16:1, 2-16:1) in the cytoplasm. 1-acyl-sn-glycerol-3-phosphate acyltransferase (1-16:1, 2-16:1), ER membrane, encoded by ALE1 [YOR175C].
- H2O + phosphatidate (1-16:1, 2-16:1) => 2 H+ + phosphate + diglyceride (1-16:1, 2-16:1) in the cytoplasm. PA phosphatase (1-16:1, 2-16:1), ER membrane, encoded by PAH1 [YMR165C]. model.S(1281,1038) curated (PR #222)
- palmitoyl-CoA + diglyceride (1-16:1, 2-16:1) => CoA + triglyceride (1-16:1, 2-16:1, 3-16:0) in the cytoplasm. diacylglycerol acyltransferase (1-16:1, 2-16:1, 3-16:0), ER membrane, encoded by ARE1 [YCR048W] or ARE2 [YNR019W] or DGA1 [YOR245C].
- palmitoleoyl-CoA(4-) + diglyceride (1-16:1, 2-16:1) => CoA + triglyceride (1-16:1, 2-16:1, 3-16:1) in the cytoplasm. diacylglycerol acyltransferase (1-16:1, 2-16:1, 3-16:1), ER membrane, encoded by ARE1 [YCR048W] or ARE2 [YNR019W] or DGA1 [YOR245C].
- stearoyl-CoA + diglyceride (1-16:1, 2-16:1) => CoA + triglyceride (1-16:1, 2-16:1, 3-18:0) in the cytoplasm. diacylglycerol acyltransferase (1-16:1, 2-16:1, 3-18:0), ER membrane, encoded by ARE1 [YCR048W] or ARE2 [YNR019W] or DGA1 [YOR245C].
- oleoyl-CoA + diglyceride (1-16:1, 2-16:1) => CoA + triglyceride (1-16:1, 2-16:1, 3-18:1) in the cytoplasm. diacylglycerol acyltransferase (1-16:1, 2-16:1, 3-18:1), ER membrane, encoded by ARE1 [YCR048W] or ARE2 [YNR019W] or DGA1 [YOR245C].
- oleoyl-CoA + 1-acyl-sn-glycerol 3-phosphate (16:1) => CoA + phosphatidate (1-16:1, 2-18:1) in the cytoplasm. 1-acyl-sn-glycerol-3-phosphate acyltransferase (1-16:1, 2-18:1), ER membrane, encoded by SLC1 [YDL052C] or ALE1 [YOR175C].
- 2 H+ + stearoyl-CoA + glycerol 3-phosphate => CoA + 1-acyl-sn-glycerol 3-phosphate (18:0) in the cytoplasm. glycerol-3-phosphate acyltransferase (18:0), ER membrane, encoded by GPT2 [YKR067W]. model.S(1281,1002) curated (PR #222)
- palmitoleoyl-CoA(4-) + 1-acyl-sn-glycerol 3-phosphate (18:0) => CoA + phosphatidate (1-18:0, 2-16:1) in the cytoplasm. 1-acyl-sn-glycerol-3-phosphate acyltransferase (1-18:0, 2-16:1), ER membrane, encoded by ALE1 [YOR175C].
- H2O + phosphatidate (1-18:0, 2-16:1) => 2 H+ + phosphate + diglyceride (1-18:0, 2-16:1) in the cytoplasm. PA phosphatase (1-18:0, 2-16:1), ER membrane, encoded by PAH1 [YMR165C]. model.S(1281,1040) curated (PR #222)
- palmitoyl-CoA + diglyceride (1-18:0, 2-16:1) => CoA + triglyceride (1-18:0, 2-16:1, 3-16:0) in the cytoplasm. diacylglycerol acyltransferase (1-18:0, 2-16:1, 3-16:0), ER membrane, encoded by ARE1 [YCR048W] or ARE2 [YNR019W] or DGA1 [YOR245C].
- palmitoleoyl-CoA(4-) + diglyceride (1-18:0, 2-16:1) => CoA + triglyceride (1-18:0, 2-16:1, 3-16:1) in the cytoplasm. diacylglycerol acyltransferase (1-18:0, 2-16:1, 3-16:1), ER membrane, encoded by ARE1 [YCR048W] or ARE2 [YNR019W] or DGA1 [YOR245C].
- stearoyl-CoA + diglyceride (1-18:0, 2-16:1) => CoA + triglyceride (1-18:0, 2-16:1, 3-18:0) in the cytoplasm. diacylglycerol acyltransferase (1-18:0, 2-16:1, 3-18:0), ER membrane, encoded by ARE1 [YCR048W] or ARE2 [YNR019W] or DGA1 [YOR245C].
- oleoyl-CoA + diglyceride (1-18:0, 2-16:1) => CoA + triglyceride (1-18:0, 2-16:1, 3-18:1) in the cytoplasm. diacylglycerol acyltransferase (1-18:0, 2-16:1, 3-18:1), ER membrane, encoded by ARE1 [YCR048W] or ARE2 [YNR019W] or DGA1 [YOR245C].
- oleoyl-CoA + 1-acyl-sn-glycerol 3-phosphate (18:0) => CoA + phosphatidate (1-18:0, 2-18:1) in the cytoplasm. 1-acyl-sn-glycerol-3-phosphate acyltransferase (1-18:0, 2-18:1), ER membrane, encoded by SLC1 [YDL052C] or ALE1 [YOR175C].
- 2 H+ + oleoyl-CoA + glycerol 3-phosphate => CoA + 1-acyl-sn-glycerol 3-phosphate (18:1) in the cytoplasm. glycerol-3-phosphate acyltransferase (18:1), ER membrane, encoded by GPT2 [YKR067W]. model.S(1281,1003) curated (PR #222)
- palmitoleoyl-CoA(4-) + 1-acyl-sn-glycerol 3-phosphate (18:1) => CoA + phosphatidate (1-18:1, 2-16:1) in the cytoplasm. 1-acyl-sn-glycerol-3-phosphate acyltransferase (1-18:1, 2-16:1), ER membrane, encoded by ALE1 [YOR175C].
- H2O + phosphatidate (1-18:1, 2-16:1) => 2 H+ + phosphate + diglyceride (1-18:1, 2-16:1) in the cytoplasm. PA phosphatase (1-18:1, 2-16:1), ER membrane, encoded by PAH1 [YMR165C]. model.S(1281,1042) curated (PR #222)
- palmitoyl-CoA + diglyceride (1-18:1, 2-16:1) => CoA + triglyceride (1-18:1, 2-16:1, 3-16:0) in the cytoplasm. diacylglycerol acyltransferase (1-18:1, 2-16:1, 3-16:0), ER membrane, encoded by ARE1 [YCR048W] or ARE2 [YNR019W] or DGA1 [YOR245C].
- palmitoleoyl-CoA(4-) + diglyceride (1-18:1, 2-16:1) => CoA + triglyceride (1-18:1, 2-16:1, 3-16:1) in the cytoplasm. diacylglycerol acyltransferase (1-18:1, 2-16:1, 3-16:1), ER membrane, encoded by ARE1 [YCR048W] or ARE2 [YNR019W] or DGA1 [YOR245C].
- diglyceride (1-18:1, 2-16:1) + phosphatidylcholine (1-16:0, 2-16:1) <=> triglyceride (1-18:1, 2-16:1, 3-16:1) + 1-acylglycerophosphocholine (16:0) in the cytoplasm. PC (1-16:0, 2-16:1) diacylglycerol (1-18:1, 2-16:1) acyltransferase, ER membrane, encoded by LRO1 [YNR008W].
- stearoyl-CoA + diglyceride (1-18:1, 2-16:1) => CoA + triglyceride (1-18:1, 2-16:1, 3-18:0) in the cytoplasm. diacylglycerol acyltransferase (1-18:1, 2-16:1, 3-18:0), ER membrane, encoded by ARE1 [YCR048W] or ARE2 [YNR019W] or DGA1 [YOR245C].
- oleoyl-CoA + diglyceride (1-18:1, 2-16:1) => CoA + triglyceride (1-18:1, 2-16:1, 3-18:1) in the cytoplasm. diacylglycerol acyltransferase (1-18:1, 2-16:1, 3-18:1), ER membrane, encoded by ARE1 [YCR048W] or ARE2 [YNR019W] or DGA1 [YOR245C].
- diglyceride (1-18:1, 2-16:1) + phosphatidylcholine (1-18:1, 2-18:1) <=> triglyceride (1-18:1, 2-16:1, 3-18:1) + 1-acylglycerophosphocholine (18:1) in the cytoplasm. PC (1-18:1, 2-18:1) diacylglycerol (1-18:1, 2-16:1) acyltransferase, ER membrane, encoded by LRO1 [YNR008W].
- diglyceride (1-16:0, 2-16:1) + phosphatidylcholine (1-18:1, 2-18:1) <=> triglyceride (1-16:0, 2-16:1, 3-18:1) + 1-acylglycerophosphocholine (18:1) in the cytoplasm. PC (1-18:1, 2-18:1) diacylglycerol (1-16:0, 2-16:1) acyltransferase, ER membrane, encoded by LRO1 [YNR008W].
- diglyceride (1-16:0, 2-16:1) + phosphatidylethanolamine (1-18:0, 2-18:1) <=> triglyceride (1-16:0, 2-16:1, 3-18:1) + 1-acylglycerophosphoethanolamine (18:0) in the cytoplasm. PE (1-18:0, 2-18:1) diacylglycerol (1-16:0, 2-16:1) acyltransferase, ER membrane, encoded by LRO1 [YNR008W].
- oleoyl-CoA + 1-acyl-sn-glycerol 3-phosphate (18:1) => CoA + phosphatidate (1-18:1, 2-18:1) in the cytoplasm. 1-acyl-sn-glycerol-3-phosphate acyltransferase (1-18:1, 2-18:1), ER membrane, encoded by SLC1 [YDL052C] or ALE1 [YOR175C].
- 2 H+ + palmitoyl-CoA + dihydroxyacetone phosphate => CoA + acylglycerone phosphate (16:0) in the cytoplasm. dihydroxyacetone phosphate acyltransferase (16:0), ER membrane, encoded by SCT1 [YBL011W] or GPT2 [YKR067W]. model.S(1281,1004) curated (PR #222)
- 2 H+ + palmitoleoyl-CoA(4-) + dihydroxyacetone phosphate => CoA + acylglycerone phosphate (16:1) in the cytoplasm. dihydroxyacetone phosphate acyltransferase (16:1), ER membrane, encoded by SCT1 [YBL011W] or GPT2 [YKR067W]. model.S(1281,1005) curated (PR #222)
- 2 H+ + stearoyl-CoA + dihydroxyacetone phosphate => CoA + acylglycerone phosphate (18:0) in the cytoplasm. dihydroxyacetone phosphate acyltransferase (18:0), ER membrane, encoded by GPT2 [YKR067W]. model.S(1281,1006) curated (PR #222)
- 2 H+ + oleoyl-CoA + dihydroxyacetone phosphate => CoA + acylglycerone phosphate (18:1) in the cytoplasm. dihydroxyacetone phosphate acyltransferase (18:1), ER membrane, encoded by GPT2 [YKR067W]. model.S(1281,1007) curated (PR #222)
- glycerol 3-phosphate + 2 H+ + palmitoyl-CoA => CoA + 1-acyl-sn-glycerol 3-phosphate (16:0) in the cytoplasm. glycerol-3-phosphate acyltransferase (16:0), lipid particle, encoded by GPT2 [YKR067W]. model.S(1281,1008) curated (PR #222)
- oleoyl-CoA + 1-acyl-sn-glycerol 3-phosphate (16:0) => CoA + phosphatidate (1-16:0, 2-18:1) in the cytoplasm. 1-acyl-sn-glycerol-3-phosphate acyltransferase (1-16:0, 2-18:1), lipid particle, encoded by SLC1 [YDL052C] or TGL4 [YKR089C] or TGL5 [YOR081C].
- glycerol 3-phosphate + 2 H+ + palmitoleoyl-CoA(4-) => CoA + 1-acyl-sn-glycerol 3-phosphate (16:1) in the cytoplasm. glycerol-3-phosphate acyltransferase (16:1), lipid particle, encoded by GPT2 [YKR067W]. model.S(1281,1009) curated (PR #222)
- oleoyl-CoA + 1-acyl-sn-glycerol 3-phosphate (16:1) => CoA + phosphatidate (1-16:1, 2-18:1) in the cytoplasm. 1-acyl-sn-glycerol-3-phosphate acyltransferase (1-16:1, 2-18:1), lipid particle, encoded by SLC1 [YDL052C] or TGL4 [YKR089C] or TGL5 [YOR081C].
- glycerol 3-phosphate + 2 H+ + stearoyl-CoA => CoA + 1-acyl-sn-glycerol 3-phosphate (18:0) in the cytoplasm. glycerol-3-phosphate acyltransferase (18:0), lipid particle, encoded by GPT2 [YKR067W]. model.S(1281,1010) curated (PR #222)
- oleoyl-CoA + 1-acyl-sn-glycerol 3-phosphate (18:0) => CoA + phosphatidate (1-18:0, 2-18:1) in the cytoplasm. 1-acyl-sn-glycerol-3-phosphate acyltransferase (1-18:0, 2-18:1), lipid particle, encoded by SLC1 [YDL052C] or TGL4 [YKR089C] or TGL5 [YOR081C].
- glycerol 3-phosphate + 2 H+ + oleoyl-CoA => CoA + 1-acyl-sn-glycerol 3-phosphate (18:1) in the cytoplasm. glycerol-3-phosphate acyltransferase (18:1), lipid particle, encoded by GPT2 [YKR067W]. model.S(1281,1011) curated (PR #222)
- oleoyl-CoA + 1-acyl-sn-glycerol 3-phosphate (18:1) => CoA + phosphatidate (1-18:1, 2-18:1) in the cytoplasm. 1-acyl-sn-glycerol-3-phosphate acyltransferase (1-18:1, 2-18:1), lipid particle, encoded by SLC1 [YDL052C] or TGL4 [YKR089C] or TGL5 [YOR081C].
- dihydroxyacetone phosphate + 2 H+ + palmitoyl-CoA => CoA + acylglycerone phosphate (16:0) in the cytoplasm. dihydroxyacetone phosphate acyltransferase (16:0), lipid particle, encoded by GPT2 [YKR067W]. model.S(605,1012) curated (PR #222)
- dihydroxyacetone phosphate + 2 H+ + palmitoleoyl-CoA(4-) => CoA + acylglycerone phosphate (16:1) in the cytoplasm. dihydroxyacetone phosphate acyltransferase (16:1), lipid particle, encoded by GPT2 [YKR067W]. model.S(605,1013) curated (PR #222)
- dihydroxyacetone phosphate + 2 H+ + stearoyl-CoA => CoA + acylglycerone phosphate (18:0) in the cytoplasm. dihydroxyacetone phosphate acyltransferase (18:0), lipid particle, encoded by GPT2 [YKR067W]. model.S(605,1014) curated (PR #222)
- dihydroxyacetone phosphate + 2 H+ + oleoyl-CoA => CoA + acylglycerone phosphate (18:1) in the cytoplasm. dihydroxyacetone phosphate acyltransferase (18:1), lipid particle, encoded by GPT2 [YKR067W]. model.S(605,1015) curated (PR #222)
- palmitoyl-CoA + diglyceride (1-16:0, 2-16:1) => CoA + triglyceride (1-16:0, 2-16:1, 3-16:0) in the cytoplasm. diacylglycerol acyltransferase (1-16:0, 2-16:1, 3-16:0), ER membrane, encoded by ARE1 [YCR048W] or ARE2 [YNR019W] or DGA1 [YOR245C].
- palmitoyl-CoA + diglyceride (1-16:0, 2-18:1) => CoA + triglyceride (1-16:0, 2-18:1, 3-16:0) in the cytoplasm. diacylglycerol acyltransferase (1-16:0, 2-18:1, 3-16:0), ER membrane, encoded by ARE1 [YCR048W] or ARE2 [YNR019W] or DGA1 [YOR245C].
- palmitoyl-CoA + diglyceride (1-16:1, 2-18:1) => CoA + triglyceride (1-16:1, 2-18:1, 3-16:0) in the cytoplasm. diacylglycerol acyltransferase (1-16:1, 2-18:1, 3-16:0), ER membrane, encoded by ARE1 [YCR048W] or ARE2 [YNR019W] or DGA1 [YOR245C].
- palmitoyl-CoA + diglyceride (1-18:0, 2-18:1) => CoA + triglyceride (1-18:0, 2-18:1, 3-16:0) in the cytoplasm. diacylglycerol acyltransferase (1-18:0, 2-18:1, 3-16:0), ER membrane, encoded by ARE1 [YCR048W] or ARE2 [YNR019W] or DGA1 [YOR245C].
- palmitoyl-CoA + diglyceride (1-18:1, 2-18:1) => CoA + triglyceride (1-18:1, 2-18:1, 3-16:0) in the cytoplasm. diacylglycerol acyltransferase (1-18:1, 2-18:1, 3-16:0), ER membrane, encoded by ARE1 [YCR048W] or ARE2 [YNR019W] or DGA1 [YOR245C].
- palmitoleoyl-CoA(4-) + diglyceride (1-16:0, 2-16:1) => CoA + triglyceride (1-16:0, 2-16:1, 3-16:1) in the cytoplasm. diacylglycerol acyltransferase (1-16:0, 2-16:1, 3-16:1), ER membrane, encoded by ARE1 [YCR048W] or ARE2 [YNR019W] or DGA1 [YOR245C].
- palmitoleoyl-CoA(4-) + diglyceride (1-16:0, 2-18:1) => CoA + triglyceride (1-16:0, 2-18:1, 3-16:1) in the cytoplasm. diacylglycerol acyltransferase (1-16:0, 2-18:1, 3-16:1), ER membrane, encoded by ARE1 [YCR048W] or ARE2 [YNR019W] or DGA1 [YOR245C].
- palmitoleoyl-CoA(4-) + diglyceride (1-16:1, 2-18:1) => CoA + triglyceride (1-16:1, 2-18:1, 3-16:1) in the cytoplasm. diacylglycerol acyltransferase (1-16:1, 2-18:1, 3-16:1), ER membrane, encoded by ARE1 [YCR048W] or ARE2 [YNR019W] or DGA1 [YOR245C].
- palmitoleoyl-CoA(4-) + diglyceride (1-18:0, 2-18:1) => CoA + triglyceride (1-18:0, 2-18:1, 3-16:1) in the cytoplasm. diacylglycerol acyltransferase (1-18:0, 2-18:1, 3-16:1), ER membrane, encoded by ARE1 [YCR048W] or ARE2 [YNR019W] or DGA1 [YOR245C].
- palmitoleoyl-CoA(4-) + diglyceride (1-18:1, 2-18:1) => CoA + triglyceride (1-18:1, 2-18:1, 3-16:1) in the cytoplasm. diacylglycerol acyltransferase (1-18:1, 2-18:1, 3-16:1), ER membrane, encoded by ARE1 [YCR048W] or ARE2 [YNR019W] or DGA1 [YOR245C].
- stearoyl-CoA + diglyceride (1-16:0, 2-16:1) => CoA + triglyceride (1-16:0, 2-16:1, 3-18:0) in the cytoplasm. diacylglycerol acyltransferase (1-16:0, 2-16:1, 3-18:0), ER membrane, encoded by ARE1 [YCR048W] or ARE2 [YNR019W] or DGA1 [YOR245C].
- stearoyl-CoA + diglyceride (1-16:0, 2-18:1) => CoA + triglyceride (1-16:0, 2-18:1, 3-18:0) in the cytoplasm. diacylglycerol acyltransferase (1-16:0, 2-18:1, 3-18:0), ER membrane, encoded by ARE1 [YCR048W] or ARE2 [YNR019W] or DGA1 [YOR245C].
- stearoyl-CoA + diglyceride (1-16:1, 2-18:1) => CoA + triglyceride (1-16:1, 2-18:1, 3-18:0) in the cytoplasm. diacylglycerol acyltransferase (1-16:1, 2-18:1, 3-18:0), ER membrane, encoded by ARE1 [YCR048W] or ARE2 [YNR019W] or DGA1 [YOR245C].
- stearoyl-CoA + diglyceride (1-18:0, 2-18:1) => CoA + triglyceride (1-18:0, 2-18:1, 3-18:0) in the cytoplasm. diacylglycerol acyltransferase (1-18:0, 2-18:1, 3-18:0), ER membrane, encoded by ARE1 [YCR048W] or ARE2 [YNR019W] or DGA1 [YOR245C].
- stearoyl-CoA + diglyceride (1-18:1, 2-18:1) => CoA + triglyceride (1-18:1, 2-18:1, 3-18:0) in the cytoplasm. diacylglycerol acyltransferase (1-18:1, 2-18:1, 3-18:0), ER membrane, encoded by ARE1 [YCR048W] or ARE2 [YNR019W] or DGA1 [YOR245C].
- oleoyl-CoA + diglyceride (1-16:0, 2-16:1) => CoA + triglyceride (1-16:0, 2-16:1, 3-18:1) in the cytoplasm. diacylglycerol acyltransferase (1-16:0, 2-16:1, 3-18:1), ER membrane, encoded by ARE1 [YCR048W] or ARE2 [YNR019W] or DGA1 [YOR245C].
- oleoyl-CoA + diglyceride (1-16:0, 2-18:1) => CoA + triglyceride (1-16:0, 2-18:1, 3-18:1) in the cytoplasm. diacylglycerol acyltransferase (1-16:0, 2-18:1, 3-18:1), ER membrane, encoded by ARE1 [YCR048W] or ARE2 [YNR019W] or DGA1 [YOR245C].
- oleoyl-CoA + diglyceride (1-16:1, 2-18:1) => CoA + triglyceride (1-16:1, 2-18:1, 3-18:1) in the cytoplasm. diacylglycerol acyltransferase (1-16:1, 2-18:1, 3-18:1), ER membrane, encoded by ARE1 [YCR048W] or ARE2 [YNR019W] or DGA1 [YOR245C].
- oleoyl-CoA + diglyceride (1-18:0, 2-18:1) => CoA + triglyceride (1-18:0, 2-18:1, 3-18:1) in the cytoplasm. diacylglycerol acyltransferase (1-18:0, 2-18:1, 3-18:1), ER membrane, encoded by ARE1 [YCR048W] or ARE2 [YNR019W] or DGA1 [YOR245C].
- oleoyl-CoA + diglyceride (1-18:1, 2-18:1) => CoA + triglyceride (1-18:1, 2-18:1, 3-18:1) in the cytoplasm. diacylglycerol acyltransferase (1-18:1, 2-18:1, 3-18:1), ER membrane, encoded by ARE1 [YCR048W] or ARE2 [YNR019W] or DGA1 [YOR245C].
- H2O + 1-acyl-sn-glycerol 3-phosphate (16:0) => phosphate + 2 H+ + 1-monoglyceride (16:0) in the cytoplasm. lysoPA phosphatase (16:0), vacuolar membrane, encoded by DPP1 [YDR284C]. model.S(1658,1918) curated (PR #222)
- H2O + 1-acyl-sn-glycerol 3-phosphate (16:1) => phosphate + 2 H+ + 1-monoglyceride (16:1) in the cytoplasm. lysoPA phosphatase (16:1), vacuolar membrane, encoded by DPP1 [YDR284C]. model.S(1658,1919) curated (PR #222)
- H2O + 1-acyl-sn-glycerol 3-phosphate (18:0) => phosphate + 2 H+ + 1-monoglyceride (18:0) in the cytoplasm. lysoPA phosphatase (18:0), vacuolar membrane, encoded by DPP1 [YDR284C]. model.S(1658,1920) curated (PR #222)
- H2O + 1-acyl-sn-glycerol 3-phosphate (18:1) => phosphate + 2 H+ + 1-monoglyceride (18:1) in the cytoplasm. lysoPA phosphatase (18:1), vacuolar membrane, encoded by DPP1 [YDR284C]. model.S(1658,1921) curated (PR #222)
- H2O + phosphatidylcholine (1-16:0, 2-16:1) => H+ + palmitoleate + 1-acylglycerophosphocholine (16:0) in the cytoplasm. PC phospholipase A2 (1-16:0, 2-16:1), lipid particle, encoded by TGL4 [YKR089C].
- H2O + phosphatidylcholine (1-16:1, 2-16:1) => H+ + palmitoleate + 1-acylglycerophosphocholine (16:1) in the cytoplasm. PC phospholipase A2 (1-16:1, 2-16:1), lipid particle, encoded by TGL4 [YKR089C].
- H2O + phosphatidylcholine (1-18:0, 2-16:1) => H+ + palmitoleate + 1-acylglycerophosphocholine (18:0) in the cytoplasm. PC phospholipase A2 (1-18:0, 2-16:1), lipid particle, encoded by TGL4 [YKR089C].
- H2O + phosphatidylcholine (1-18:1, 2-16:1) => H+ + palmitoleate + 1-acylglycerophosphocholine (18:1) in the cytoplasm. PC phospholipase A2 (1-18:1, 2-16:1), lipid particle, encoded by TGL4 [YKR089C].
- H2O + phosphatidylcholine (1-16:0, 2-18:1) => H+ + oleate + 1-acylglycerophosphocholine (16:0) in the cytoplasm. PC phospholipase A2 (1-16:0, 2-18:1), lipid particle, encoded by TGL4 [YKR089C].
- H2O + phosphatidylcholine (1-16:1, 2-18:1) => H+ + oleate + 1-acylglycerophosphocholine (16:1) in the cytoplasm. PC phospholipase A2 (1-16:1, 2-18:1), lipid particle, encoded by TGL4 [YKR089C].
- H2O + phosphatidylcholine (1-18:0, 2-18:1) => H+ + oleate + 1-acylglycerophosphocholine (18:0) in the cytoplasm. PC phospholipase A2 (1-18:0, 2-18:1), lipid particle, encoded by TGL4 [YKR089C].
- H2O + phosphatidylcholine (1-18:1, 2-18:1) => H+ + oleate + 1-acylglycerophosphocholine (18:1) in the cytoplasm. PC phospholipase A2 (1-18:1, 2-18:1), lipid particle, encoded by TGL4 [YKR089C].
- H2O + phosphatidylethanolamine (1-16:0, 2-16:1) => H+ + palmitoleate + 1-acylglycerophosphoethanolamine (16:0) in the cytoplasm. PE phospholipase A2 (1-16:0, 2-16:1), lipid particle, encoded by TGL4 [YKR089C].
- oleoyl-CoA + 1-acylglycerophosphoethanolamine (16:0) => CoA + phosphatidylethanolamine (1-16:0, 2-18:1) in the cytoplasm. lysoPE (1-16:0) oleoyl-CoA acyltransferase, lipid particle, encoded by TGL3 [YMR313C].
- H2O + phosphatidylethanolamine (1-16:0, 2-18:1) => H+ + oleate + 1-acylglycerophosphoethanolamine (16:0) in the cytoplasm. PE phospholipase A2 (1-16:0, 2-18:1), lipid particle, encoded by TGL4 [YKR089C].
- H2O + phosphatidylethanolamine (1-16:1, 2-16:1) => H+ + palmitoleate + 1-acylglycerophosphoethanolamine (16:1) in the cytoplasm. PE phospholipase A2 (1-16:1, 2-16:1), lipid particle, encoded by TGL4 [YKR089C].
- oleoyl-CoA + 1-acylglycerophosphoethanolamine (16:1) => CoA + phosphatidylethanolamine (1-16:1, 2-18:1) in the cytoplasm. lysoPE (1-16:1) oleoyl-CoA acyltransferase, lipid particle, encoded by TGL3 [YMR313C].
- H2O + phosphatidylethanolamine (1-16:1, 2-18:1) => H+ + oleate + 1-acylglycerophosphoethanolamine (16:1) in the cytoplasm. PE phospholipase A2 (1-16:1, 2-18:1), lipid particle, encoded by TGL4 [YKR089C].
- H2O + phosphatidylethanolamine (1-18:0, 2-16:1) => H+ + palmitoleate + 1-acylglycerophosphoethanolamine (18:0) in the cytoplasm. PE phospholipase A2 (1-18:0, 2-16:1), lipid particle, encoded by TGL4 [YKR089C].
- oleoyl-CoA + 1-acylglycerophosphoethanolamine (18:0) => CoA + phosphatidylethanolamine (1-18:0, 2-18:1) in the cytoplasm. lysoPE (1-18:0) oleoyl-CoA acyltransferase, lipid particle, encoded by TGL3 [YMR313C].
- H2O + phosphatidylethanolamine (1-18:0, 2-18:1) => H+ + oleate + 1-acylglycerophosphoethanolamine (18:0) in the cytoplasm. PE phospholipase A2 (1-18:0, 2-18:1), lipid particle, encoded by TGL4 [YKR089C].
- H2O + phosphatidylethanolamine (1-18:1, 2-16:1) => H+ + palmitoleate + 1-acylglycerophosphoethanolamine (18:1) in the cytoplasm. PE phospholipase A2 (1-18:1, 2-16:1), lipid particle, encoded by TGL4 [YKR089C].
- oleoyl-CoA + 1-acylglycerophosphoethanolamine (18:1) => CoA + phosphatidylethanolamine (1-18:1, 2-18:1) in the cytoplasm. lysoPE (1-18:1) oleoyl-CoA acyltransferase, lipid particle, encoded by TGL3 [YMR313C].
- H2O + phosphatidylethanolamine (1-18:1, 2-18:1) => H+ + oleate + 1-acylglycerophosphoethanolamine (18:1) in the cytoplasm. PE phospholipase A2 (1-18:1, 2-18:1), lipid particle, encoded by TGL4 [YKR089C].
- phosphatidate (1-16:0, 2-16:1) + H+ + ATP <=> ADP + 1,2-diacylglycerol 3-diphosphate (1-16:0, 2-16:1) in the cytoplasm. PA kinase (1-16:0, 2-16:1), Golgi membrane, no gene assigned. model.S(1640,2934) curated (PR #222)
- phosphatidate (1-16:1, 2-16:1) + H+ + ATP <=> ADP + 1,2-diacylglycerol 3-diphosphate (1-16:1, 2-16:1) in the cytoplasm. PA kinase (1-16:1, 2-16:1), Golgi membrane, no gene assigned. model.S(1640,2935) curated (PR #222)
- phosphatidate (1-18:0, 2-16:1) + H+ + ATP <=> ADP + 1,2-diacylglycerol 3-diphosphate (1-18:0, 2-16:1) in the cytoplasm. PA kinase (1-18:0, 2-16:1), Golgi membrane, no gene assigned. model.S(1640,2936) curated (PR #222)
- phosphatidate (1-18:1, 2-16:1) + H+ + ATP <=> ADP + 1,2-diacylglycerol 3-diphosphate (1-18:1, 2-16:1) in the cytoplasm. PA kinase (1-18:1, 2-16:1), Golgi membrane, no gene assigned. model.S(1640,2937) curated (PR #222)
- phosphatidate (1-16:0, 2-18:1) + H+ + ATP <=> ADP + 1,2-diacylglycerol 3-diphosphate (1-16:0, 2-18:1) in the cytoplasm. PA kinase (1-16:0, 2-18:1), Golgi membrane, no gene assigned. model.S(1640,2938) curated (PR #222)
- phosphatidate (1-16:1, 2-18:1) + H+ + ATP <=> ADP + 1,2-diacylglycerol 3-diphosphate (1-16:1, 2-18:1) in the cytoplasm. PA kinase (1-16:1, 2-18:1), Golgi membrane, no gene assigned. model.S(1640,2939) curated (PR #222)
- phosphatidate (1-18:0, 2-18:1) + H+ + ATP <=> ADP + 1,2-diacylglycerol 3-diphosphate (1-18:0, 2-18:1) in the cytoplasm. PA kinase (1-18:0, 2-18:1), Golgi membrane, no gene assigned. model.S(1640,2940) curated (PR #222)

Subsystem: Glycerolipid metabolism